# Cardiolipin Biosynthesis CL(10:0/15:1(11Z)/18:1(9Z)/23:1(11Z)) (SMP0004180, PW004978)

Organism: Saccharomyces cerevisiae
Category: Metabolite Pathway / Metabolic

## Description
The biosynthesis of cardiolipin (CL) begins in the endoplasmic reticulum. Glycerone phosphate interacts with an NADPH resulting in the release of NADP and glycerol 3-phosphate. Glycerol 3-phosphate reacts with glycerol-3-phosphate O-acyltransferase resulting in the release of 1-acyl-sn-glycerol 3-phosphate (lysophosphatidic acid or LysoPA). The resulting compound reacts with an acyl-CoA via lysophosphatidate acyltransferase, resulting in the release of a phosphatidic acid (PA or 1,2-diacyl-sn-glycerol 3-phosphate). Phosphatidic acid is transported to the mitochondrial outer membrane. Once in, it gets transported into the mitochondrial inner membrane. The phosphatidic acid reacts with cytidine triphosphate through a phosphatidate cytidyltransferase resulting in the release of a CDP-diacylglycerol (CDP-DG). The resulting compound reacts with a glycerol 3-phosphate through a CDP-diacylglycerol-glycerol-3-phosphate 3-phosphatidyltransferase resulting in the release of cytidine monophosphate and phosphatidylglycerophosphate (PGP). PGP reacts with phosphatidylglycerophosphatase GEP4 resulting in the release of phosphatidylglycerol (PG). PG reacts with a CDP-DG through a cardiolipin synthase resulting in the release of CL and cytidine monophosphate. Cardiolipin remodelling begins with the removal of an acyl chain to form 1-monolysocardiolipin (1-MLCL) via the lipase Cld1p. This is followed by the enzyme Taz1p transferring an acyl chain from a phospholipid (e.g. phosphatidylcholine) to reform cardiolipin.

## Reactions
1. Hydrogen Ion + Glycerone phosphate + NADPH => NADP + Glycerol 3-phosphate
2. (2E)-Hexadecenoyl-CoA + Glycerol 3-phosphate => Coenzyme A + 1-palmitoylglycerol 3-phosphate; catalyst: Glycerol-3-phosphate O-acyltransferase (GPT2, SCT1)
3. Palmityl-CoA + 1-palmitoylglycerol 3-phosphate => Coenzyme A + PA(10:0/15:1(11Z)); catalyst: oleoyl-CoA: lysophosphatidate acyltransferase (LOA1, ALE1, TGL4, SLC1, TGL5)
4. Transport: PA(10:0/15:1(11Z)) [Mitochondrial Outer Membrane] => PA(10:0/15:1(11Z)) [Inner Membrane]; transporter: Ups1/Mdm35p heterodimer (UPS1, MDM35)
5. Transport: PA(10:0/15:1(11Z)) [Endoplasmic Reticulum] => PA(10:0/15:1(11Z)) [Mitochondrial Outer Membrane]; transporter: ERMES COMPLEX (MMM1, MDM12, MDM10, MDM34)
6. Cytidine triphosphate + Hydrogen Ion + PA(10:0/15:1(11Z)) => Pyrophosphate + CDP-DG(10:0/15:1(11Z)); catalyst: Phosphatidate cytidylyltransferase (CDS1, TAM41); EC 2.7.7.41
7. Glycerol 3-phosphate + CDP-DG(10:0/15:1(11Z)) => Cytidine monophosphate + PGP(16:0/16:0) + Hydrogen Ion; catalyst: CDP-diacylglycerol--glycerol-3-phosphate 3-phosphatidyltransferase (PGS1); EC 2.7.8.5
8. Water + PGP(16:0/16:0) => PG(16:0/16:0) + Phosphate; catalyst: Phosphatidylglycerophosphatase GEP4, mitochondrial (GEP4); EC 3.1.3.27
9. PG(16:0/16:0) + CDP-DG(18:1(9Z)/23:1(11Z)) => Cytidine monophosphate + Hydrogen Ion + CL(10:0/15:1(11Z)/18:1(9Z)/23:1(11Z)); catalyst: Cardiolipin synthase (CMP-forming) (CRD1); EC 2.7.8.41
10. CL(10:0/15:1(11Z)/18:1(9Z)/23:1(11Z)) => CL(10:0/15:1(11Z)/18:1(9Z)/23:1(11Z)) (the change is not specified)
11. CL(10:0/15:1(11Z)/18:1(9Z)/23:1(11Z)) => 1-MLCL(0:0/16:0/16:0/16:0); catalyst: lipase Cldp1 (CENPK1137D_3078)
12. 1-MLCL(0:0/16:0/16:0/16:0) => 2-MLCL(16:0/16:0/16:0/0:0)
13. 2-MLCL(16:0/16:0/16:0/0:0) => 2-MLCL(16:0/16:0/16:0/0:0) (the change is not specified)
14. 2-MLCL(16:0/16:0/16:0/0:0) => CL(10:0/15:1(11Z)/18:1(9Z)/23:1(11Z)); catalyst: transacylase Taz1p (CENPK1137D_1833)

## Proteins
Glycerol-3-phosphate O-acyltransferase 2 (GPT2, P36148); Glycerol-3-phosphate O-acyltransferase 1 (SCT1, P32784); acyl-CoA:lyso-phospholipid acyltransferase (ALE1, Q08548); Probable 1-acyl-sn-glycerol-3-phosphate acyltransferase (SLC1, P33333); Lipase 4 (TGL4, P36165); Lysophosphatidic acid:oleoyl-CoA acyltransferase 1 (LOA1, Q06508); Lipase 5 (TGL5, Q12043); CDP-diacylglycerol--glycerol-3-phosphate 3-phosphatidyltransferase (PGS1, P25578); Phosphatidate cytidylyltransferase, mitochondrial (TAM41, P53230); Phosphatidylglycerophosphatase GEP4, mitochondrial (GEP4, P38812); Protein UPS1, mitochondrial (UPS1, Q05776); Mitochondrial distribution and morphology protein 34 (MDM34, P53083); Phosphatidate cytidylyltransferase (CDS1, P38221); Mitochondrial distribution and morphology protein 35 (MDM35, O60200); Maintenance of mitochondrial morphology protein 1 (MMM1, P41800); Mitochondrial distribution and morphology protein 10 (MDM10, P18409); Mitochondrial distribution and morphology protein 12 (MDM12, Q92328); Cardiolipin synthase (CMP-forming) (CRD1, Q07560); lipase Cldp1 (CENPK1137D_3078, N1P9W4); transacylase Taz1p (CENPK1137D_1833, N1NWI7)

## Metabolites
(2E)-Hexadecenoyl-CoA; 1-MLCL(0:0/16:0/16:0/16:0); 1-palmitoylglycerol 3-phosphate; 2-MLCL(16:0/16:0/16:0/0:0); CDP-DG(10:0/15:1(11Z)); CDP-DG(18:1(9Z)/23:1(11Z)); CL(10:0/15:1(11Z)/18:1(9Z)/23:1(11Z)); Coenzyme A; Cytidine monophosphate; Cytidine triphosphate; Glycerol 3-phosphate; Glycerone phosphate; Hydrogen Ion; NADP; NADPH; PA(10:0/15:1(11Z)); PG(16:0/16:0); PGP(16:0/16:0); Palmityl-CoA; Phosphate; Pyrophosphate; Water

## References
PMID 8196651, PMID 7961476, PMID 15210723, PMID 7476212, PMID 8789261, PMID 9169874, PMID 11544256, PMID 8196765, PMID 24374639, PMID 7608137, PMID 1332308, PMID 8972579, PMID 8203164